Pathway: Histidine metabolism - Streptococcus pyogenes STAB901 (serotype M44)
KEGG pathway spyo00340
Organism: Streptococcus pyogenes STAB901 (serotype M44) (Prokaryotes > Bacteria > Bacilli > Streptococcus)
Projected from a reference pathway through KEGG orthologs, so not all of it need apply to this organism.
Class: Metabolism > Amino acid metabolism

Histidine degradation, histidine => N-formiminoglutamate => glutamate (module M00045, partly present)
1. L-Histidine => Urocanate. L-Histidine <=> Urocanate + Ammonia (R01168, EC 4.3.1.3). Catalysed by histidine ammonia-lyase: STAB901_08645.
2. Urocanate => 4-Imidazolone-5-propanoate. 4-Imidazolone-5-propanoate <=> Urocanate + H2O (R02914, EC 4.2.1.49). Catalysed by urocanate hydratase: STAB901_08615.
3. 4-Imidazolone-5-propanoate => N-Formimino-L-glutamate. Reaction R02288. No gene is listed for this step.
4. N-Formimino-L-glutamate => N-Formyl-L-glutamate. Reaction R02286. No gene is listed for this step.
5. N-Formyl-L-glutamate => L-Glutamate. Reaction R00525. No gene is listed for this step.
- Alternative to steps 4-5: N-Formimino-L-glutamate => L-Glutamate. N-Formimino-L-glutamate + H2O <=> L-Glutamate + Formamide (R02285, EC 3.5.3.8). Catalysed by formiminoglutamase: STAB901_08650. Alternatively: 5-Formiminotetrahydrofolate + L-Glutamate <=> Tetrahydrofolate + N-Formimino-L-glutamate (R02287, EC 2.1.2.5). Catalysed by glutamate formiminotransferase / 5-formyltetrahydrofolate cyclo-ligase: STAB901_08620.
